# Exopolysaccharide biosynthesis - Staphylococcus aureus subsp. aureus ED133
KEGG pathway sue00543
Organism: Staphylococcus aureus subsp. aureus ED133 (Prokaryotes > Bacteria > Bacilli > Staphylococcus)
Genes are placed on KEGG's reference pathway by orthology. The organism may not use every step.
Class: Metabolism > Glycan biosynthesis and metabolism

Extracellular polysaccharides or exopolysaccharides (EPS) are diverse macromolecules synthesized by microorganisms and secreted into the surrounding environment. Major parts of biofilms for bacterial communities are formed by exopolysaccharides, such as colonic acid, alginate, Psl polysaccharide, poly-N-acetyl-glucosamine and vibrio polysaccharide. Other examples of EPSs include amylovoran and stewartan in plant-pathogenic bacteria, as well as industrially used xanthan.

Genes:
* SAOV_0784: glycosyl transferase, group 4 family protein [K02851; EC 2.7.8.33, 2.7.8.35]
* SAOV_2718: intercellular adhesion protein A glucosaminyltransferase [K11936; EC 2.4.1.-]
* SAOV_2719: intercellular adhesion protein D [K21461]
* SAOV_0564: Serine acetyltransferase [K00640; EC 2.3.1.30]
